Glycolysis / Gluconeogenesis in Helicobacter pylori OK310
Subsystem of Path2Models BMID000000142430, a genome-scale metabolic model of Helicobacter pylori OK310. It holds 29 reactions and 22 genes.
The model assigns no subsystems; reactions are grouped by the KEGG pathway of their KEGG reaction, so a group may be only a fragment of its pathway. Arrows are two-way because the pipeline did not curate directions.

1. D-fructose-1,6-bisphosphate D-glyceraldehyde-3-phosphate-lyase (glycerone-phosphate-forming) (MNXR2184_i), EC 4.1.2.13
   D-fructofuranose 1,6-bisphosphate(4-) ⇌ D-glyceraldehyde 3-phosphate + glycerone phosphate  (intracellular)
   Genes: HPOK310_0182
   KEGG R01068, R01070

2. D-glyceraldehyde-3-phosphate:NAD+ oxidoreductase (phosphorylating) (MNXR2549_i), EC 1.2.1.12, 1.2.1.13, 1.2.1.59
   H(+) + NADH(2-) + 3-phosphonato-D-glyceroyl phosphate(4-) ⇌ D-glyceraldehyde 3-phosphate + NAD(+) + phosphate  (intracellular)
   Genes: HPOK310_0055 or HPOK310_0871
   KEGG R01061

3. D-glyceraldehyde-3-phosphate aldose-ketose-isomerase (MNXR5115_i), EC 5.3.1.1
   glycerone phosphate ⇌ D-glyceraldehyde 3-phosphate  (intracellular)
   Genes: HPOK310_0199
   KEGG R01015

4. D-glyceraldehyde-3-phosphate:NADP+ oxidoreductase (phosphorylating) (MNXR2550_i), EC 1.2.1.13, 1.2.1.59
   H(+) + 3-phosphonato-D-glyceroyl phosphate(4-) + NADPH ⇌ NADP(+) + D-glyceraldehyde 3-phosphate + phosphate  (intracellular)
   Genes: HPOK310_0055 or HPOK310_0871
   KEGG R01063

5. enzyme N6-(dihydrolipoyl)lysine:NAD+ oxidoreductase (MNXR60456_i), EC 1.8.1.4
   H(+) + NADH(2-) + Enzyme N6-(lipoyl)lysine ⇌ dihydrolipoylprotein + NAD(+)  (intracellular)
   Genes: HPOK310_0744 or HPOK310_0745 or HPOK310_0746 or HPOK310_0747 or HPOK310_1005 or HPOK310_1006 or HPOK310_1007 or HPOK310_1008
   KEGG R07618

6. acetyl-CoA:enzyme N6-(dihydrolipoyl)lysine S-acetyltransferase (MNXR15075_i), EC 2.3.1.12
   dihydrolipoylprotein + acetyl-CoA(4-) ⇌ CoA + [Dihydrolipoyllysine-residue acetyltransferase] S-acetyldihydrolipoyllysine  (intracellular)
   Genes: HPOK310_1005 or HPOK310_1006 or HPOK310_1007 or HPOK310_1008
   KEGG R02569

7. R03270 (MNXR59470_i), EC 1.2.4.1
   H(+) + [Dihydrolipoyllysine-residue acetyltransferase] S-acetyldihydrolipoyllysine + Thiamine diphosphate ⇌ 2-Hydroxyethyl-ThPP + Enzyme N6-(lipoyl)lysine  (intracellular)
   Genes: HPOK310_1005 or HPOK310_1006 or HPOK310_1007 or HPOK310_1008
   KEGG R03270

8. pyruvate:thiamin diphosphate acetaldehydetransferase (decarboxylating) (MNXR59103_i), EC 1.2.4.1, 2.2.1.6, 4.1.1.1
   H(+) + H(+) + pyruvate + Thiamine diphosphate ⇌ CO(2) + 2-Hydroxyethyl-ThPP  (intracellular)
   Genes: HPOK310_1005 or HPOK310_1006 or HPOK310_1007 or HPOK310_1008
   KEGG R00014

9. pyruvate:ferredoxin 2-oxidoreductase (CoA-acetylating) (MNXR56605_i), EC 1.2.7.-, 1.2.7.1
   H(+) + CO(2) + reduced ferredoxin + acetyl-CoA(4-) ⇌ CoA + oxidized ferredoxin + pyruvate  (intracellular)
   Genes: HPOK310_1005 or HPOK310_1006 or HPOK310_1007 or HPOK310_1008
   KEGG R01196

10. ATP:pyruvate 2-O-phosphotransferase (MNXR4545_i), EC 2.7.1.40
   pyruvate + ATP ⇌ H(+) + ADP + phosphoenolpyruvate  (intracellular)
   Genes: HPOK310_0203 or HPOK310_0130
   KEGG R00200

11. 2-phospho-D-glycerate hydro-lyase (phosphoenolpyruvate-forming) (MNXR1898_i), EC 4.2.1.11
   H2O + phosphoenolpyruvate ⇌ 2-phospho-D-glycerate  (intracellular)
   Genes: HPOK310_0161
   KEGG R00658

12. 2-Phospho-D-glycerate 2,3-phosphomutase (MNXR4195_i), EC 5.4.2.1, 5.4.2.4
   3-phospho-D-glycerate ⇌ 2-phospho-D-glycerate  (intracellular)
   Genes: HPOK310_0920
   KEGG R01518

13. D-Fructose-1,6-bisphosphate 1-phosphohydrolase (MNXR39683_i), EC 3.1.3.11
   H2O + D-fructofuranose 1,6-bisphosphate(4-) ⇌ beta-D-fructofuranose 6-phosphate(2-) + phosphate  (intracellular)
   Genes: HPOK310_1436
   KEGG R00762, R04780

14. alpha-D-Glucose 6-phosphate ketol-isomerase (MNXR35757_i), EC 5.3.1.9
   beta-D-fructofuranose 6-phosphate(2-) ⇌ alpha-D-glucose 6-phosphate(2-)  (intracellular)
   Genes: HPOK310_1064
   KEGG R02740

15. alpha-D-Glucose 1-phosphate 1,6-phosphomutase (MNXR34277_i), EC 5.4.2.10, 5.4.2.2, 5.4.2.5, 5.4.2.6, 5.4.2.8
   alpha-D-glucose 6-phosphate(2-) ⇌ alpha-D-glucose 1-phosphate(2-)  (intracellular)
   Genes: HPOK310_1168
   KEGG R00959

16. alpha-D-Glucose 6-phosphate ketol-isomerase (MNXR6501_i), EC 5.1.3.15, 5.3.1.9
   alpha-D-glucose 6-phosphate(2-) ⇌ beta-D-glucose 6-phosphate(2-)  (intracellular)
   Genes: HPOK310_1064
   KEGG R02739

17. D-glucose-6-phosphate aldose-ketose-isomerase (MNXR31472_i), EC 5.3.1.9
   beta-D-fructofuranose 6-phosphate(2-) ⇌ beta-D-glucose 6-phosphate(2-)  (intracellular)
   Genes: HPOK310_1064
   KEGG R00771, R03321

18. ATP:beta-D-glucose 6-phosphotransferase (MNXR5673_i), EC 2.7.1.1, 2.7.1.2
   H(+) + beta-D-glucose 6-phosphate(2-) + ADP ⇌ beta-D-glucose + ATP  (intracellular)
   Genes: HPOK310_0999
   KEGG R01600

19. Polyphosphate:D-glucose 6-phosphotransferase (MNXR14975_i), EC 2.7.1.63
   beta-D-glucose + an oligophosphate ⇌ an oligophosphate + beta-D-glucose 6-phosphate(2-)  (intracellular)
   Genes: HPOK310_0999
   KEGG R02187

20. Polyphosphate:D-glucose 6-phosphotransferase (MNXR14977_i), EC 2.7.1.63
   an oligophosphate + alpha-D-glucose ⇌ an oligophosphate + alpha-D-glucose 6-phosphate(2-)  (intracellular)
   Genes: HPOK310_0999
   KEGG R02189

21. ATP:alpha-D-glucose 6-phosphotransferase (MNXR14890_i), EC 2.7.1.1, 2.7.1.2
   H(+) + alpha-D-glucose 6-phosphate(2-) + ADP ⇌ ATP + alpha-D-glucose  (intracellular)
   Genes: HPOK310_0999
   KEGG R01786

22. alpha-D-Glucose 6-phosphate phosphohydrolase (MNXR14892_i), EC 3.1.3.9
   H2O + alpha-D-glucose 6-phosphate(2-) ⇌ phosphate + alpha-D-glucose  (intracellular)
   Genes: HPOK310_0999
   KEGG R01788

23. ADP:D-glucose 6-phosphotransferase (MNXR18584_i), EC 2.7.1.147
   H(+) + AMP + alpha-D-glucose 6-phosphate(2-) ⇌ ADP + alpha-D-glucose  (intracellular)
   Genes: HPOK310_0999
   KEGG R09085

24. ADP:D-glucose 6-phosphotransferase (MNXR18585_i), EC 2.7.1.147
   H(+) + AMP + beta-D-glucose 6-phosphate(2-) ⇌ beta-D-glucose + ADP  (intracellular)
   Genes: HPOK310_0999
   KEGG R09086

25. ATP:D-fructose-6-phosphate 1-phosphotransferase (MNXR39694_i), EC 2.7.1.11
   H(+) + D-fructofuranose 1,6-bisphosphate(4-) + ADP ⇌ ATP + beta-D-fructofuranose 6-phosphate(2-)  (intracellular)
   Genes: HPOK310_1436
   KEGG R00756, R04779

26. ADP:D-fructose-6-phosphate 1-phosphotransferase (MNXR39702_i), EC 2.7.1.146
   H(+) + AMP + D-fructofuranose 1,6-bisphosphate(4-) ⇌ ADP + beta-D-fructofuranose 6-phosphate(2-)  (intracellular)
   Genes: HPOK310_1436
   KEGG R05805, R09084

27. ATP:3-phospho-D-glycerate 1-phosphotransferase (MNXR4189_i), EC 2.7.2.3
   3-phosphonato-D-glyceroyl phosphate(4-) + ADP ⇌ 3-phospho-D-glycerate + ATP  (intracellular)
   Genes: HPOK310_0056
   KEGG R01512

28. Acetate:CoA ligase (AMP-forming) (MNXR453_i), EC 6.2.1.1
   diphosphate(3-) + AMP + acetyl-CoA(4-) ⇌ CoA + acetate + ATP  (intracellular)
   Genes: HPOK310_0405
   KEGG R00235

29. Acetate:CoA ligase (ADP-forming) (MNXR9724_i), EC 6.2.1.13
   CoA + acetate + ATP ⇌ acetyl-CoA(4-) + ADP + phosphate  (intracellular)
   Genes: HPOK310_0405
   KEGG R00229